Path2Models BMID000000142338: Ether lipid metabolism
Organism: Escherichia coli (strain B / BL21-DE3)
4 reactions and 1 gene.
The model assigns no subsystems; reactions are grouped by the KEGG pathway of their KEGG reaction, so a group may be only a fragment of its pathway. Arrows are two-way because the pipeline did not curate directions.

reaction | equation | compartment | EC | gene rule | PMID
MNXR47457_i: Plasmanylcholine 2-acylhydrolase | 1-alkyl-sn-glycero-3-phosphocholine + fatty acid anion <=> 2-acyl-1-alkyl-sn-glycero-3-phosphocholine + H2O | intracellular | 3.1.1.4 | ECD_03700 | -
MNXR7814_i: Acyl-CoA:1-alkyl-sn-glycero-3-phosphocholine O-acyltransferase | 1-alkyl-sn-glycero-3-phosphocholine + acyl-CoA <=> CoA + 2-acyl-1-alkyl-sn-glycero-3-phosphocholine | intracellular | 2.3.1.23, 2.3.1.63 | ECD_03700 | -
MNXR36416_i: Plasmenylethanolamine 2-acylhydrolase | 1-(alk-1-enyl)-sn-glycero-3-phosphoethanolamine + fatty acid anion <=> 1-(alk-1-enyl)-2-acyl-sn-glycero-3-phosphoethanolamine + H2O | intracellular | 3.1.1.4 | ECD_03700 | -
MNXR26371_i: Acyl-CoA:1-alkenylglycerophosphoethanolamine O-acyltransferase | CoA + 1-(alk-1-enyl)-2-acyl-sn-glycero-3-phosphoethanolamine <=> acyl-CoA + 1-(alk-1-enyl)-sn-glycero-3-phosphoethanolamine | intracellular | 2.3.1.121 | ECD_03700 | -